KBase model GCF_000583875.1: Porphyrin and chlorophyll metabolism
Organism: Chlamydia avium 10DC88
21 reactions and 9 genes.
The model file names no subsystems; reactions are grouped by the subsystem or pathway that their identifiers have in BiGG, VMH, KEGG or MetaCyc, so a group may be only a fragment of its pathway.

1. Uroporphyrinogen I carboxy-lyase, EC 4.1.1.37
   4 H+ + UroporphyrinogenI ⇌ 4 CO2 + CoproporphyrinogenI  (cytosol)
   Genes: RT28_RS03130

2. 5-aminolevulinate hydro-lyase (adding 5-aminolevulinate and cyclizing; porphobilinogen-forming), EC 4.2.1.24
   2 5-Aminolevulinate → 2 H2O + H+ + Porphobilinogen  (cytosol)
   Genes: RT28_RS03830

3. porphobilinogen:(4-[2-carboxyethyl]-3-[carboxymethyl]pyrrol-2-yl)methyltransferase (hydrolysing), EC 2.5.1.61, 4.3.1.8
   H2O + 4 Porphobilinogen → 4 NH3 + Hydroxymethylbilane  (cytosol)
   Genes: RT28_RS00685

4. Hydroxymethylbilane hydro-lyase(cyclizing), EC 4.2.1.75
   Hydroxymethylbilane → H2O + UroporphyrinogenIII  (cytosol)

5. Uroporphyrinogen-III carboxy-lyase, EC 4.1.1.37
   4 H+ + UroporphyrinogenIII ⇌ 4 CO2 + CoproporphyrinogenIII  (cytosol)
   Genes: RT28_RS03130

6. coproporphyrinogen-III:S-adenosyl-L-methionine oxidoreductase(decarboxylating), EC 1.3.98.3, 1.3.99.22
   2 S-Adenosyl-L-methionine + CoproporphyrinogenIII ⇌ 2 CO2 + 2 L-Methionine + ProtoporphyrinogenIX + 2 5'-Deoxyadenosine  (cytosol)
   Genes: RT28_RS03135

7. Protoporphyrinogen-IX:oxygen oxidoreductase, EC 1.3.3.4
   3 O2 + 2 ProtoporphyrinogenIX ⇌ 6 H2O + 2 Protoporphyrin  (cytosol)
   Genes: RT28_RS03140

8. protoheme ferro-lyase (protoporphyrin-forming), EC 4.99.1.1
   Protoporphyrin + Fe2+ ⇌ Heme + 2 H+  (cytosol)
   Genes: RT28_RS04535

9. S-Adenosyl-L-methionine:uroporphyrin-III C-methyltransferase, EC 2.1.1.107
   2 S-Adenosyl-L-methionine + UroporphyrinogenIII → 2 S-Adenosyl-homocysteine + H+ + Precorrin 2  (cytosol)

10. S-Adenosyl-L-methionine:uroporphyrin-III C-methyltransferase, EC 1.3.1.76
   NAD + Precorrin 2 → NADH + 2 H+ + Sirohydrochlorin  (cytosol)

11. S-Adenosyl-L-methionine:uroporphyrin-III C-methyltransferase, EC 4.99.1.4
   Sirohydrochlorin + Fe2+ → 2 H+ + Siroheme  (cytosol)

12. (S)-4-Amino-5-oxopentanoate 4,5-aminomutase, EC 5.4.3.8
   5-Aminolevulinate ⇌ L-Glutamate1-semialdehyde  (cytosol)
   Genes: RT28_RS01955

13. L-glutamate-semialdehyde: NADP+ oxidoreductase(L-glutamyl-tRNA(Glu)-forming), EC 1.2.1.70
   NADPH + H+ + L-Glutamyl-tRNA-Glu ⇌ NADP + L-Glutamate1-semialdehyde + tRNA-Glu  (cytosol)
   Genes: RT28_RS03970

14. L-Glutamate:tRNA(Glu) ligase (AMP-forming), EC 6.1.1.17, 6.1.1.24
   ATP + L-Glutamate + tRNA-Glu → PPi + AMP + H+ + L-Glutamyl-tRNA-Glu  (cytosol)
   Genes: RT28_RS00060

15. ATP:cobinamide Cobeta-adenosyltransferase, EC 2.5.1.17
   ATP + H+ + Cobinamide → Triphosphate + Adenosyl cobinamide  (cytosol)

16. Adenosyl cobinamide kinase, EC 2.7.1.156
   ATP + Adenosyl cobinamide → ADP + H+ + Adenosyl cobinamide phosphate  (cytosol)

17. Adenosyl cobinamide phosphate guanyltransferase, EC 2.7.7.62
   GTP + Adenosyl cobinamide phosphate → PPi + H+ + Adenosylcobinamide-GDP  (cytosol)

18. Adenosylcobalamin 5'-phosphate synthase, EC 2.7.8.26
   alpha-Ribazole + Adenosylcobinamide-GDP → H+ + GMP + Calomide  (cytosol)

19. Fe(II):oxygen oxidoreductase, EC 1.16.3.1
   2 H2O + 4 fe3 → O2 + 4 H+ + 4 Fe2+  (cytosol)

20. Nicotinate-nucleotide:dimethylbenzimidazole phospho-D-ribosyltransferase, EC 2.4.2.21
   Nicotinate ribonucleotide + Dimethylbenzimidazole → H+ + Niacin + alpha-Ribazole 5'-phosphate  (cytosol)

21. alpha-ribazole 5-phosphate phosphatase, EC 3.1.3.73
   H2O + alpha-Ribazole 5'-phosphate → Phosphate + alpha-Ribazole  (cytosol)